Folate biosynthesis in Lachnospiraceae bacterium MD335
Subsystem of 1235793.0 (lanl/friendlyNets), a genome-scale metabolic model of Lachnospiraceae bacterium MD335. It holds 3 reactions and 2 genes.
The model file names no subsystems; reactions are grouped by the subsystem or pathway that their identifiers have in BiGG, VMH, KEGG or MetaCyc, so a group may be only a fragment of its pathway.

1. 2-Amino-4-hydroxy-6-(erythro-1,2,3-trihydroxypropyl) dihydropteridine triphosphate hydrolase, EC 3.5.4.16
   2,5-Diamino-6-(5'-triphosphoryl-3',4'-trihydroxy-2'-oxopentyl)- amino-4-oxopyrimidine -> 7,8-Dihydroneopterin 3'-triphosphate + H2O  (cytosol)
   Genes: EOS46333.1

2. 7,8-dihydropteroate:L-glutamate ligase (ADP-forming), EC 6.3.2.12, 6.3.2.17
   Dihydropteroate + ATP + L-Glutamate -> ADP + Phosphate + H+ + Dihydrofolate  (cytosol)
   Genes: EOS51528.1 and EOS51528.1

3. Tetrahydrofolate:L-glutamate gamma-ligase (ADP-forming), EC 6.3.2.17
   ATP + L-Glutamate + Tetrahydrofolate -> THF-L-glutamate + ADP + Phosphate + H+  (cytosol)
   Genes: EOS51528.1

Genes: EOS46333.1, EOS51528.1